Transport in Mycobacterium szulgai
Subsystem of 1787.14 (emmamglass/ProbioticsAndWomensHealth), a genome-scale metabolic model of Mycobacterium szulgai. It holds 39 reactions.
The model file names no subsystems; reactions are grouped by the subsystem or pathway that their identifiers have in BiGG, VMH, KEGG or MetaCyc, so a group may be only a fragment of its pathway.

reaction | equation | compartment | EC | gene rule | PMID
rxn05616_c: magnesium transport in/out via permease (no H+) | Mg [extracellular] ⇌ Mg [cytosol] | several | 1.A.35.-.- | - | -
rxn09777_c: Tricarboxylate Transport Protein | Isocitrate [extracellular] + Citrate [extracellular] ⇌ Citrate [cytosol] + Isocitrate [cytosol] | several | - | - | -
rxn31584_c: Light_rxn_1 | 2 NADPH [cytosol] + O2 [cytosol] + 14 H+ [cytosol] → 2 H2O [extracellular] + 12 H+ [extracellular] + 2 NADP [cytosol] | several | - | - | -
rxn29888_c: Folate Transport (Plasma Membrane) | Folate [extracellular] ⇌ Folate [cytosol] | several | - | - | -
rxn08186_c: calcium (Ca+2) transport via diffusion (extracellular to periplasm) | Ca2+ [extracellular] ⇌ Ca2+ [cytosol] | several | - | - | -
rxn30509_c: Oxaloacetate Decarboxylase (na pump) | Oxaloacetate [extracellular] + 2 Na+ [extracellular] + H+ [extracellular] ⇌ CO2 [cytosol] + Pyruvate [cytosol] + 2 Na+ [cytosol] | several | - | - | -
rxn44825_c: Cotransport of L-histidine and H+ | 2 L-Histidine [extracellular] + 2 H+ [extracellular] ⇌ 2 H+ [cytosol] + 2 L-Histidine [cytosol] | several | - | - | -
rxn08241_c: cobalt (Co+2) transport via diffusion (extracellular to periplasm) | Co2+ [extracellular] ⇌ Co2+ [cytosol] | several | - | - | -
rxn05224_c: Riboflavin permease | Riboflavin [extracellular] ⇌ Riboflavin [cytosol] | several | - | - | -
rxn08069_c: adenosine transport via diffusion (extracellular to periplasm) | Adenosine [extracellular] ⇌ Adenosine [cytosol] | several | - | - | -
rxn31585_c: Light_rxn_2 | 3 Phosphate [extracellular] + 3 ADP [cytosol] + 14 H+ [extracellular] ⇌ 3 H2O [cytosol] + 3 ATP [cytosol] + 11 H+ [cytosol] | several | - | - | -
rxn05663_c: Trans-Rxnbwi-115637.Ce.Maizeexp.Trp_Trp | L-Tryptophan [extracellular] + H+ [extracellular] ⇌ L-Tryptophan [cytosol] + H+ [cytosol] | several | 2.A.3.1.- | - | -
rxn47471_c: Cotransport of L-methionine and H+ | 2 L-Methionine [extracellular] + 2 H+ [extracellular] ⇌ 2 L-Methionine [cytosol] + 2 H+ [cytosol] | several | - | - | -
rxn47074_c: Cotransport of L-cysteine and H+ | 2 L-Cysteine [extracellular] + 2 H+ [extracellular] ⇌ 2 H+ [cytosol] + 2 L-Cysteine [cytosol] | several | - | - | -
rxn08267_c: cytosine transport via diffusion (extracellular to periplasm) | Cytosine [extracellular] ⇌ Cytosine [cytosol] | several | - | - | -
rxn09300_c: Thiamine transport via diffusion (extracellular to periplasm) | Thiamin [extracellular] ⇌ Thiamin [cytosol] | several | - | - | -
rxn46214_c: Cotransport of L-leucine and H+ | 2 H+ [extracellular] + 2 L-Leucine [extracellular] ⇌ 2 H+ [cytosol] + 2 L-Leucine [cytosol] | several | - | - | -
rxn05149_c: Abc-Type Manganese Permease Complex | Mn2+ [extracellular] + H2O [extracellular] + ATP [cytosol] ⇌ Mn2+ [cytosol] + ADP [cytosol] + Phosphate [cytosol] + H+ [cytosol] | several | 3.6.3.35, 3.A.1.15.-, 7.2.2.c | - | -
rxn05223_c: Biotin ABC transporter | BIOT [extracellular] + H2O [extracellular] + ATP [cytosol] → ADP [cytosol] + Phosphate [cytosol] + H+ [cytosol] + BIOT [cytosol] | several | - | - | -
COG3601_c: Pyridoxine active transporter | H2O [cytosol] + ATP [cytosol] + Pyridoxol [extracellular] → ADP [cytosol] + Phosphate [cytosol] + H+ [cytosol] + Pyridoxol [cytosol] | several | - | - | -
rxn08233_c: Chloride/Proton Antiport | 2 Cl- [extracellular] + H+ [extracellular] ⇌ H+ [cytosol] + 2 Cl- [cytosol] | several | - | - | -
rxn08213_c: choline transport via proton symport (periplasm) | Choline [extracellular] + H+ [extracellular] ⇌ H+ [cytosol] + Choline [cytosol] | several | - | - | -
rxn05159_c: Choline Transport Via Abc System | Choline [extracellular] + H2O [extracellular] + ATP [cytosol] → ADP [cytosol] + Phosphate [cytosol] + H+ [cytosol] + Choline [cytosol] | several | - | - | -
rxn10867_c: Nicotinamide Transport | Nicotinamide [extracellular] ⇌ Nicotinamide [cytosol] | several | - | - | -
rxn09339_c: L-tyrosine transport via diffusion (extracellular to periplasm) | L-Tyrosine [extracellular] ⇌ L-Tyrosine [cytosol] | several | - | - | -
rxn40745_c: Cotransport of L-phenylalanine and H+ | 2 L-Phenylalanine [extracellular] + 2 H+ [extracellular] ⇌ 2 L-Phenylalanine [cytosol] + 2 H+ [cytosol] | several | - | - | -
rxn05242_c: L-Valine Transport In Via Sodium Symport | L-Valine [extracellular] + Na+ [extracellular] ⇌ L-Valine [cytosol] + Na+ [cytosol] | several | - | - | -
rxn09865_c: aspartate-glutamate peroxisomal shuttle | L-Glutamate [extracellular] + L-Aspartate [extracellular] ⇌ L-Glutamate [cytosol] + L-Aspartate [cytosol] | several | - | - | -
rxn32502_c: - | L-Glutamate [extracellular] + L-Proline [extracellular] ⇌ L-Glutamate [cytosol] + L-Proline [cytosol] | several | - | - | -
rxn05305_c: L-Lysine Transport Out Via Proton Antiport Reversible | L-Lysine [extracellular] + H+ [extracellular] ⇌ L-Lysine [cytosol] + H+ [cytosol] | several | - | - | -
rxn13927_c: NADH dehydrogenase (ubiquinone-8 & 3.5 protons) | 10 Ubiquinone-8 [extracellular] + 10 NADH [cytosol] + 45 H+ [extracellular] ⇌ 10 Ubiquinol-8 [cytosol] + 10 NAD [cytosol] + 35 H+ [cytosol] | several | - | - | -
rxn05241_c: L-Isoleucine Transport In Via Sodium Symport | L-Isoleucine [extracellular] + Na+ [extracellular] ⇌ L-Isoleucine [cytosol] + Na+ [cytosol] | several | - | - | -
rxn34491_c: Asparagine/Na+ symporter | L-Asparagine [extracellular] + Na+ [extracellular] ⇌ L-Asparagine [cytosol] + Na+ [cytosol] | several | - | - | -
rxn27379_c: sodium independent glutamine/arginine exchange | L-Arginine [extracellular] + L-Glutamine [extracellular] ⇌ L-Arginine [cytosol] + L-Glutamine [cytosol] | several | - | - | -
rxn47859_c: Cotransport of L-alanine and H+ | 2 L-Alanine [extracellular] + 2 H+ [extracellular] ⇌ 2 L-Alanine [cytosol] + 2 H+ [cytosol] | several | - | - | -
rxn09306_c: L-threonine  via sodium symport (periplasm) | L-Threonine [extracellular] + Na+ [extracellular] ⇌ L-Threonine [cytosol] + Na+ [cytosol] | several | - | - | -
rxn42058_c: Cotransport of L-glycine and H+ | 2 Glycine [extracellular] + 2 H+ [extracellular] ⇌ 2 Glycine [cytosol] + 2 H+ [cytosol] | several | - | - | -
rxn08608_c: Glucose dehydrogenase (ubiquinone-8 as acceptor) (periplasm) | H2O [extracellular] + D-Glucose [extracellular] + Ubiquinone-8 [extracellular] → H+ [cytosol] + GLCN [cytosol] + Ubiquinol-8 [cytosol] | several | - | - | -
rxn42988_c: Cotransport of L-serine and H+ | 2 L-Serine [extracellular] + 2 H+ [extracellular] ⇌ 2 L-Serine [cytosol] + 2 H+ [cytosol] | several | - | - | -